Pathway: Peptidoglycan biosynthesis - Hydrogenobaculum sp. HO
KEGG pathway hho00550
Organism: Hydrogenobaculum sp. HO (Prokaryotes > Bacteria > Aquificota > Hydrogenobaculum)
The steps and any description are KEGG's general ones. This genome's genes are matched to them by orthology.
Class: Metabolism > Glycan biosynthesis and metabolism

Reactions
  UDP-N-acetyl-alpha-D-glucosamine => UDP-N-acetyl-3-(1-carboxyvinyl)-D-glucosamine. Phosphoenolpyruvate + UDP-N-acetyl-alpha-D-glucosamine <=> UDP-N-acetyl-3-(1-carboxyvinyl)-D-glucosamine + Orthophosphate (R00660, EC 2.5.1.7). Catalysed by UDP-N-acetylglucosamine 1-carboxyvinyltransferase: HydHO_1607.
  UDP-N-acetyl-3-(1-carboxyvinyl)-D-glucosamine => UDP-N-acetylmuramate. UDP-N-acetylmuramate + NAD+ <=> UDP-N-acetyl-3-(1-carboxyvinyl)-D-glucosamine + NADH + H+ (R03191, EC 1.3.1.98). Catalysed by UDP-N-acetylmuramate dehydrogenase: HydHO_0144.
  UDP-N-acetylmuramate => UDP-N-acetylmuramoyl-L-alanine. ATP + UDP-N-acetylmuramate + L-Alanine <=> ADP + Orthophosphate + UDP-N-acetylmuramoyl-L-alanine (R03193, EC 6.3.2.8). Catalysed by UDP-N-acetylmuramate--alanine ligase: HydHO_0579.
  UDP-N-acetylmuramoyl-L-alanine => UDP-N-acetylmuramoyl-L-alanyl-D-glutamate. ATP + UDP-N-acetylmuramoyl-L-alanine + D-Glutamate <=> ADP + Orthophosphate + UDP-N-acetylmuramoyl-L-alanyl-D-glutamate (R02783, EC 6.3.2.9). Catalysed by UDP-N-acetylmuramoylalanine--D-glutamate ligase: HydHO_1485.
  UDP-N-acetylmuramoyl-L-alanyl-gamma-D-glutamyl-L-lysine + D-Alanyl-D-alanine => UDPMurNAc(oyl-L-Ala-D-gamma-Glu-L-Lys-D-Ala-D-Ala). ATP + UDP-N-acetylmuramoyl-L-alanyl-gamma-D-glutamyl-L-lysine + D-Alanyl-D-alanine <=> ADP + Orthophosphate + UDPMurNAc(oyl-L-Ala-D-gamma-Glu-L-Lys-D-Ala-D-Ala) (R04573, EC 6.3.2.10). Catalysed by UDP-N-acetylmuramoyl-tripeptide--D-alanyl-D-alanine ligase: HydHO_1345.
  UDPMurNAc(oyl-L-Ala-D-gamma-Glu-L-Lys-D-Ala-D-Ala) + di-trans,poly-cis-Undecaprenyl phosphate => MurAc(oyl-L-Ala-D-gamma-Glu-L-Lys-D-Ala-D-Ala)-diphospho-undecaprenol. UDPMurNAc(oyl-L-Ala-D-gamma-Glu-L-Lys-D-Ala-D-Ala) + di-trans,poly-cis-Undecaprenyl phosphate <=> UMP + MurAc(oyl-L-Ala-D-gamma-Glu-L-Lys-D-Ala-D-Ala)-diphospho-undecaprenol (R05629, EC 2.7.8.13). Catalysed by phospho-N-acetylmuramoyl-pentapeptide-transferase: HydHO_1185.
  MurAc(oyl-L-Ala-D-gamma-Glu-L-Lys-D-Ala-D-Ala)-diphospho-undecaprenol => Undecaprenyl-diphospho-N-acetylmuramoyl-(N-acetylglucosamine)-L-alanyl-gamma-D-glutamyl-L-lysyl-D-alanyl-D-alanine. MurAc(oyl-L-Ala-D-gamma-Glu-L-Lys-D-Ala-D-Ala)-diphospho-undecaprenol + UDP-N-acetyl-alpha-D-glucosamine <=> Undecaprenyl-diphospho-N-acetylmuramoyl-(N-acetylglucosamine)-L-alanyl-gamma-D-glutamyl-L-lysyl-D-alanyl-D-alanine + UDP (R05662, EC 2.4.1.227). Catalysed by UDP-N-acetylglucosamine--N-acetylmuramyl-(pentapeptide) pyrophosphoryl-undecaprenol N-acetylglucosamine transferase: HydHO_0214.
  UDP-N-acetylmuramoyl-L-alanyl-D-glutamate => UDP-N-acetylmuramoyl-L-alanyl-gamma-D-glutamyl-meso-2,6-diaminopimelate. ATP + UDP-N-acetylmuramoyl-L-alanyl-D-glutamate + meso-2,6-Diaminoheptanedioate <=> ADP + Orthophosphate + UDP-N-acetylmuramoyl-L-alanyl-gamma-D-glutamyl-meso-2,6-diaminopimelate (R02788, EC 6.3.2.13). Catalysed by UDP-N-acetylmuramoyl-L-alanyl-D-glutamate--2,6-diaminopimelate ligase: HydHO_1454.
  UDP-N-acetylmuramoyl-L-alanyl-gamma-D-glutamyl-meso-2,6-diaminopimelate + D-Alanyl-D-alanine => UDP-N-acetylmuramoyl-L-alanyl-D-glutamyl-6-carboxy-L-lysyl-D-alanyl-D-alanine. ATP + UDP-N-acetylmuramoyl-L-alanyl-gamma-D-glutamyl-meso-2,6-diaminopimelate + D-Alanyl-D-alanine <=> ADP + Orthophosphate + UDP-N-acetylmuramoyl-L-alanyl-D-glutamyl-6-carboxy-L-lysyl-D-alanyl-D-alanine (R04617, EC 6.3.2.10). Catalysed by UDP-N-acetylmuramoyl-tripeptide--D-alanyl-D-alanine ligase: HydHO_1345.
  UDP-N-acetylmuramoyl-L-alanyl-D-glutamyl-6-carboxy-L-lysyl-D-alanyl-D-alanine + di-trans,poly-cis-Undecaprenyl phosphate => Undecaprenyl-diphospho-N-acetylmuramoyl-L-alanyl-D-glutamyl-meso-2,6-diaminopimeloyl-D-alanyl-D-alanine. UDP-N-acetylmuramoyl-L-alanyl-D-glutamyl-6-carboxy-L-lysyl-D-alanyl-D-alanine + di-trans,poly-cis-Undecaprenyl phosphate <=> UMP + Undecaprenyl-diphospho-N-acetylmuramoyl-L-alanyl-D-glutamyl-meso-2,6-diaminopimeloyl-D-alanyl-D-alanine (R05630, EC 2.7.8.13). Catalysed by phospho-N-acetylmuramoyl-pentapeptide-transferase: HydHO_1185.
  Undecaprenyl-diphospho-N-acetylmuramoyl-L-alanyl-D-glutamyl-meso-2,6-diaminopimeloyl-D-alanyl-D-alanine => Undecaprenyl-diphospho-N-acetylmuramoyl-(N-acetylglucosamine)-L-alanyl-D-glutamyl-meso-2,6-diaminopimeloyl-D-alanyl-D-alanine. Undecaprenyl-diphospho-N-acetylmuramoyl-L-alanyl-D-glutamyl-meso-2,6-diaminopimeloyl-D-alanyl-D-alanine + UDP-N-acetyl-alpha-D-glucosamine <=> Undecaprenyl-diphospho-N-acetylmuramoyl-(N-acetylglucosamine)-L-alanyl-D-glutamyl-meso-2,6-diaminopimeloyl-D-alanyl-D-alanine + UDP (R05032, EC 2.4.1.227). Catalysed by UDP-N-acetylglucosamine--N-acetylmuramyl-(pentapeptide) pyrophosphoryl-undecaprenol N-acetylglucosamine transferase: HydHO_0214.
  UDP-N-acetyl-3-(1-carboxyvinyl)-D-glucosamine => UDP-N-acetylmuramate. UDP-N-acetylmuramate + NADP+ <=> UDP-N-acetyl-3-(1-carboxyvinyl)-D-glucosamine + NADPH + H+ (R03192, EC 1.3.1.98). Catalysed by UDP-N-acetylmuramate dehydrogenase: HydHO_0144.
  D-Alanine <=> D-Alanyl-D-alanine. ATP + 2 D-Alanine <=> ADP + Orthophosphate + D-Alanyl-D-alanine (R01150, EC 6.3.2.4). Catalysed by D-alanine-D-alanine ligase: HydHO_0143.
  trans,trans-Farnesyl diphosphate => di-trans,poly-cis-Undecaprenyl diphosphate. trans,trans-Farnesyl diphosphate + 8 Isopentenyl diphosphate <=> di-trans,poly-cis-Undecaprenyl diphosphate + 8 Diphosphate (R06447, EC 2.5.1.31). Catalysed by undecaprenyl diphosphate synthase: HydHO_1242.
  di-trans,poly-cis-Undecaprenyl diphosphate => di-trans,poly-cis-Undecaprenyl phosphate. di-trans,poly-cis-Undecaprenyl diphosphate + H2O <=> di-trans,poly-cis-Undecaprenyl phosphate + Orthophosphate (R05627, EC 3.6.1.27). Catalysed by undecaprenyl-diphosphatase: HydHO_0376.

Other genes on the map
  HydHO_0437: penicillin-binding protein, 1A family [K05366; EC 2.4.99.28, 3.4.16.4]
  HydHO_0361: penicillin-binding protein 2 [K05515; EC 3.4.16.4]
  HydHO_0850: Peptidoglycan glycosyltransferase [K03587; EC 3.4.16.4]
  HydHO_1115: peptidase S11 D-alanyl-D-alanine carboxypeptidase 1 [K07258; EC 3.4.16.4]
